2702.495 (emmamglass/bacterialvaginosis_interactions): Lysine biosynthesis
Organism: Gardnerella vaginalis
4 reactions and 7 genes.
The model file names no subsystems; reactions are grouped by the subsystem or pathway that their identifiers have in BiGG, VMH, KEGG or MetaCyc, so a group may be only a fragment of its pathway.
The model names genes by KEGG entries, such as mfi:DSM1535_2423. These are probably homologs, not this organism's own genes.

1. Udp-N-Acetylmuramoyl-L-Alanyl-D-Glutamate:(L)-Meso-2,6-Diaminoheptanedioate Gamma-Ligase (Adp-Forming), EC 6.3.2.13
   meso-2,6-Diaminopimelate + UDP-N-acetylmuramoyl-L-alanyl-D-glutamate + ATP -> UDP-N-acetylmuramoyl-L-alanyl-D-gamma-glutamyl-meso-2-6-diaminopimelate + ADP + Phosphate + H+  (cytosol)
   Genes: mfi:DSM1535_2423 or blo:BL1356 or stri:C7M71_006120

2. UDP-N-acetylmuramoyl-L-alanyl-D-glutamyl-meso-2,6-diaminopimeloyl-D-alanyl-D-alanine synthetase, EC 6.3.2.10, 6.3.2.15
   Ala-Ala + ATP + UDP-N-acetylmuramoyl-L-alanyl-D-gamma-glutamyl-meso-2-6-diaminopimelate <-> UDP-N-acetylmuramoyl-L-alanyl-D-glutamyl-6-carboxy-L-lysyl-D-alanyl- D-alanine + ADP + Phosphate + H+  (cytosol)
   Genes: gva:HMPREF0424_1105 or slac:SKTS_14590

3. Acetyl-L,L-diaminopimelate aminotransferase, EC 2.6.1.-
   N-acetyl-LL-2,6-diaminopimelate + 2-Oxoglutarate <-> L-2-Acetamido-6-oxopimelate + L-Glutamate  (cytosol)
   Genes: pchi:PC41400_22700

4. N-Succinyl-LL-2,6-diaminoheptanedioate amidohydrolase, EC 3.5.1.18
   N-Succinyl-L-2,6-diaminopimelate + H2O <-> LL-2,6-Diaminopimelate + Succinate  (cytosol)
   Genes: sgo:SGO_0459